Propanoate metabolism in an organism or community that the file does not name
Subsystem of (+DemandPHBrxns)_Model (EnuhBlaise/Halomonas-elongata-Genome-Scale-Model), a genome-scale metabolic model of an organism or community that the file does not name. It holds 3 reactions and 5 genes.
The model file names no subsystems; reactions are grouped by the subsystem or pathway that their identifiers have in BiGG, VMH, KEGG or MetaCyc, so a group may be only a fragment of its pathway.

1. Acetyl-CoA synthase (propionate) (ACS2), EC 6.2.1.17
   ATP + CoA + Propionate (n-C3:0) -> AMP + Propanoyl-CoA + Diphosphate  (cytosol)
   Genes: fig_6666666_879901_peg_253 or fig_6666666_879901_peg_2881

2. Propionyl-CoA carboxylase (PPCOAC), EC 6.4.1.3
   ATP + Bicarbonate + Propanoyl-CoA -> ADP + H+ + (S)-Methylmalonyl-CoA + Phosphate  (cytosol)

3. (S)-Methylmalonate semialdehyde:NAD+ oxidoreductase (CoA-propanoylating) (MMTSAO), EC 1.2.1.27
   CoA + NAD+ + (S)-Methylmalonate semialdehyde -> CO2 + NADH + Propanoyl-CoA  (cytosol)
   Genes: fig_6666666_879901_peg_1251 or fig_6666666_879901_peg_3084 or fig_6666666_879901_peg_587

Genes: fig_6666666_879901_peg_253, fig_6666666_879901_peg_2881, fig_6666666_879901_peg_1251, fig_6666666_879901_peg_3084, fig_6666666_879901_peg_587